Vitamins and Cofactor Biosynthesis in Campylobacter fetus subsp fetus RC11
Subsystem of EMBL GEMs Campylobacter fetus subsp fetus RC11, a genome-scale metabolic model of Campylobacter fetus subsp fetus RC11. It holds 9 reactions and 7 genes.
The model file names no subsystems; reactions are grouped by the subsystem or pathway that their identifiers have in BiGG, VMH, KEGG or MetaCyc, so a group may be only a fragment of its pathway.

1. Acyl Carrier Protein Synthase (ACPS), EC 3.6.1.-
   CoA + H2O -> 2 H+ + Pantetheine 4'-phosphate + Adenosine 3',5'-bisphosphate  (cytosol)
   Genes: WP_075494133.1

2. Futalosine synthase (FUTS)
   Chorismate + H+ + IMP + Phosphoenolpyruvate -> CO2 + 2 Phosphate + Pyruvate + Futalosine  (cytosol)
   Genes: WP_075493075.1

3. Futalosine hydrolase (FUTH), EC 3.2.2.26
   H2O + Futalosine -> Hypoxanthine + De-hypoxanthine futalosine  (cytosol)

4. Dehypoxanthinylfutalosine cyclase (DHXFUTC)
   2 S-Adenosyl-L-methionine + 2 Flavodoxin reduced + De-hypoxanthine futalosine -> 2 5'-Deoxyadenosine + 2 Flavodoxin semi oxidized + 2 L-Methionine + Cyclic de-hypoxanthine futalosine  (cytosol)
   Genes: WP_075494902.1 or WP_075531587.1

5. 1,4-dihydroxy-6-naphthoate synthase (DHNAS)
   Cyclic de-hypoxanthine futalosine -> 1,4-Dihydroxy-2-naphthoate + D-Glyceraldehyde  (cytosol)
   Genes: WP_082255615.1

6. Hydroxymethylpyrimidine kinase (CTP) (HMPK2)
   4-Amino-5-hydroxymethyl-2-methylpyrimidine + CTP -> 4-Amino-2-methyl-5-phosphomethylpyrimidine + CDP + H+  (cytosol)
   Genes: WP_075531399.1

7. Hydroxymethylpyrimidine kinase (UTP) (HMPK3)
   4-Amino-5-hydroxymethyl-2-methylpyrimidine + UTP -> 4-Amino-2-methyl-5-phosphomethylpyrimidine + H+ + UDP  (cytosol)
   Genes: WP_075531399.1

8. Hydroxymethylpyrimidine kinase (GTP) (HMPK4)
   4-Amino-5-hydroxymethyl-2-methylpyrimidine + GTP -> 4-Amino-2-methyl-5-phosphomethylpyrimidine + GDP + H+  (cytosol)
   Genes: WP_075531399.1

9. Phosphopantothenate-cysteine ligase (PPNCL), EC 6.3.2.5
   D-4'-Phosphopantothenate + CTP + L-Cysteine -> N-((R)-4-Phosphopantothenoyl)-L-cysteine + CDP + H+ + Phosphate  (cytosol)
   Genes: WP_075531832.1